One subsystem of Pelethosoma_sp944332155_corn_gapFilled_adapted (ParkinsonLab/Chicken_microbiome), a genome-scale metabolic model of an organism or community that the file does not name: 4 reactions and 1 gene.

1. 4-Hydroxymuconic-semialdehyde:NAD+ oxidoreductase, EC 1.2.1.61
   H2O + NAD + 4-Hydroxymuconic semialdehyde -> 2 H+ + NADH + Maleylacetate  (cytosol)
   Genes: k141_42_3164_1737

2. 3-oxoadipate:NAD+ oxidoreductase, EC 1.3.1.32
   H+ + NADH + Maleylacetate -> NAD + 3-Oxoadipate  (cytosol)
   Genes: k141_42_3164_1737

3. 3-oxoadipate:NADP+ oxidoreductase, EC 1.3.1.32
   H+ + NADPH + Maleylacetate -> NADP + 3-Oxoadipate  (cytosol)
   Genes: k141_42_3164_1737

4. maleylacetate reductase, EC 1.3.1.32
   H+ + NADH + 5-Methylmaleylacetate -> NAD + 2-Methyl-3-oxoadipate  (cytosol)
   Genes: k141_42_3164_1737

Subsystem: 4-hydroxyacetophenone degradation